EMBL GEMs Agrobacterium fabrum str C58: Amino Acid Metabolism
Organism: Agrobacterium fabrum str C58
3 reactions and 4 genes.
The model file names no subsystems; reactions are grouped by the subsystem or pathway that their identifiers have in BiGG, VMH, KEGG or MetaCyc, so a group may be only a fragment of its pathway.

1. Carboxyspermidine dehydrogenase, EC 1.5.1.43
   L-Aspartate 4-semialdehyde + H+ + NADPH + Putrescine → H2O + NADP+ + Carboxyspermidine  (cytosol)
   Genes: NP_356480.1

2. Carboxynorspermidine decarboxylase, EC 4.1.1.96
   H+ + Carboxyspermidine → CO2 + Spermidine  (cytosol)
   Genes: NP_356481.1

3. Ornithine transacetylase, EC 2.3.1.35
   N2-Acetyl-L-ornithine + L-Glutamate ⇌ N-Acetyl-L-glutamate + Ornithine  (cytosol)
   Genes: NP_355663.2 or NP_357093.1